PWY-8425 in an organism or community that the file does not name
Subsystem of GCA_029023865.1 (dienerlab/2026_strain_course), a genome-scale metabolic model of an organism or community that the file does not name. It holds 29 reactions and 4 genes.

- CoA + 3-Oxoadipyl-CoA => Acetyl-CoA + Succinyl-CoA in the cytosol. Succinyl-CoA:acetyl-CoA C-acyltransferase (EC 2.3.1.16, 2.3.1.9), encoded by CP118969_1_609 or CP118969_1_855.
- 2 Acetyl-CoA <=> CoA + Acetoacetyl-CoA in the cytosol. Acetyl-CoA:acetyl-CoA C-acetyltransferase (EC 2.3.1.16, 2.3.1.9), encoded by CP118969_1_609 or CP118969_1_855.
- H+ + NADPH + Acetoacetyl-CoA => NADP + (R)-3-Hydroxybutanoyl-CoA in the cytosol. (R)-3-Hydroxybutanoyl-CoA:NADP+ oxidoreductase (EC 1.1.1.36), encoded by CP118969_1_1753 or CP118969_1_955.
- 2 H+ + NADPH + Acetoacetyl-CoA => NADP + 3-Hydroxybutanoyl-CoA in the cytosol. (S)-3-Hydroxybutanoyl-CoA:NADP+ oxidoreductase (EC 1.1.1.36), encoded by CP118969_1_1753 or CP118969_1_955.
- NAD + M_3_Hydroxybutyryl_CoA <=> 2 H+ + NADH + Acetoacetyl-CoA in the cytosol. 3_Hydroxybutyryl_CoA_reductase (EC 1.1.1.36), encoded by CP118969_1_1753 or CP118969_1_955.
- Acetyl-CoA + Propionyl-CoA <=> CoA + 2-Methylacetoacetyl-CoA in the cytosol. acetyl-CoA:propanoyl-CoA 2-C-acetyltransferase (EC 2.3.1.16, 2.3.1.9), encoded by CP118969_1_609 or CP118969_1_855.
- Acetyl-CoA + Butyryl-CoA <=> CoA + 3-Oxohexanoyl-CoA in the cytosol. butanoyl-CoA:acetyl-CoA C-butanoyltransferase (EC 2.3.1.16, 2.3.1.9), encoded by CP118969_1_609 or CP118969_1_855.
- H+ + NADPH + 3-Oxohexanoyl-CoA <=> NADP + (R)-Hydroxyhexanoyl-CoA in the cytosol. (3R)-3-Hydroxyacyl-CoA:NADP+ oxidoreductase (EC 1.1.1.36), encoded by CP118969_1_1753 or CP118969_1_955.
- Acetyl-CoA + Octanoyl-CoA <=> CoA + 3-Oxodecanoyl-CoA in the cytosol. Octanoyl-CoA:acetyl-CoA C-acyltransferase (EC 2.3.1.16, 2.3.1.9), encoded by CP118969_1_609 or CP118969_1_855.
- H+ + NADPH + 3-Oxodecanoyl-CoA <=> NADP + (R)-Hydroxydecanoyl-CoA in the cytosol. (3R)-3-Hydroxyacyl-CoA:NADP+ oxidoreductase (EC 1.1.1.36), encoded by CP118969_1_1753 or CP118969_1_955.
- Acetyl-CoA + Myristoyl-CoA <=> CoA + 3-Oxopalmitoyl-CoA in the cytosol. myristoyl-CoA:acetylCoA C-myristoyltransferase (EC 2.3.1.16, 2.3.1.9), encoded by CP118969_1_609 or CP118969_1_855.
- Acetyl-CoA + Decanoyl-CoA <=> CoA + 3-Oxododecanoyl-CoA in the cytosol. Decanoyl-CoA:acetyl-CoA C-acyltransferase (EC 2.3.1.16, 2.3.1.9), encoded by CP118969_1_609 or CP118969_1_855.
- H+ + NADPH + 3-Oxododecanoyl-CoA <=> NADP + (R)-3-Hydroxydodecanoyl-CoA in the cytosol. (R)-Hydroxyacyl-CoA:NADP oxidoreductase (EC 1.1.1.36), encoded by CP118969_1_1753 or CP118969_1_955.
- Acetyl-CoA + Hexanoyl-CoA <=> CoA + 3-Oxooctanoyl-CoA in the cytosol. Hexanoyl-CoA:acetyl-CoA C-acyltransferase (EC 2.3.1.16, 2.3.1.9), encoded by CP118969_1_609 or CP118969_1_855.
- H+ + NADPH + 3-Oxooctanoyl-CoA <=> NADP + (R)-Hydroxyoctanoyl-CoA in the cytosol. (3R)-3-Hydroxyacyl-CoA:NADP+ oxidoreductase (EC 1.1.1.36), encoded by CP118969_1_1753 or CP118969_1_955.
- CoA + Benzoyl acetyl-CoA <=> H+ + Acetyl-CoA + Benzoyl-CoA in the cytosol. rxn03796 (EC 2.3.1.16, 2.3.1.9), encoded by CP118969_1_609 or CP118969_1_855.
- Acetyl-CoA + Acyl-CoA <=> CoA + 3-Oxoacyl-CoA in the cytosol. Acyl-CoA:acetyl-CoA C-acyltransferase (EC 2.3.1.16, 2.3.1.9), encoded by CP118969_1_609 or CP118969_1_855.
- NADP + (R)-3-Hydroxyacyl-CoA <=> H+ + NADPH + 3-Oxoacyl-CoA in the cytosol. (3R)-3-Hydroxyacyl-CoA:NADP+ oxidoreductase (EC 1.1.1.36), no gene assigned.
- Acetyl-CoA + Lauroyl-CoA <=> CoA + 3-Oxotetradecanoyl-CoA in the cytosol. Lauroyl-CoA:acetyl-CoA C-acyltransferase (EC 2.3.1.16, 2.3.1.9), encoded by CP118969_1_609 or CP118969_1_855.
- H+ + NADPH + 3-Oxotetradecanoyl-CoA <=> NADP + (R)-3-hydroxytetradecanoyl-coa in the cytosol. (3R)-3-Hydroxyacyl-CoA:NADP+ oxidoreductase (EC 1.1.1.36), encoded by CP118969_1_1753 or CP118969_1_955.
- Acetyl-CoA + OPC6-CoA <=> CoA + 3-Oxo-OPC8-CoA in the cytosol. rxn07681 (EC 2.3.1.16, 2.3.1.9), encoded by CP118969_1_609 or CP118969_1_855.
- Acetyl-CoA + OPC4-CoA <=> CoA + 3-Oxo-OPC6-CoA in the cytosol. rxn07685 (EC 2.3.1.16, 2.3.1.9), encoded by CP118969_1_609 or CP118969_1_855.
- Acetyl-CoA + (+)-7-Isojasmonic acid CoA <=> CoA + 3-Oxo-OPC4-CoA in the cytosol. rxn07689 (EC 2.3.1.16, 2.3.1.9), encoded by CP118969_1_609 or CP118969_1_855.
- Acetyl-CoA + (4Z,7Z,10Z,13Z,16Z,19Z)-Docosahexaenoyl-CoA <=> CoA + (6Z,9Z,12Z,15Z,18Z,21Z)-3-Oxotetracosahexa-6,9,12,15,18,21-enoyl-CoA in the cytosol. rxn07727 (EC 2.3.1.16, 2.3.1.9), encoded by CP118969_1_609 or CP118969_1_855.
- Acetyl-CoA + (4Z,7Z,10Z,13Z,16Z)-Docosapentaenoyl-CoA <=> CoA + (6Z,9Z,12Z,15Z,18Z)-3-Oxotetracosapenta-6,9,12,15,18-enoyl-CoA in the cytosol. rxn07743 (EC 2.3.1.16, 2.3.1.9), encoded by CP118969_1_609 or CP118969_1_855.
- CoA + 7-Methyl-3-oxo-6-octenoyl-CoA <=> Acetyl-CoA + 5-Methylhex-4-enoyl-CoA in the cytosol. 7-methyl-3-oxo-6-octenoyl-CoA:acetyl-CoA C-acyltransferase (EC 2.3.1.16, 2.3.1.9), encoded by CP118969_1_609 or CP118969_1_855.
- CoA + 5-Methyl-3-oxo-4-hexenoyl-CoA <=> H+ + Acetyl-CoA + Dimethylacryloyl-CoA in the cytosol. 3-methylcrotonyl-CoA:acetyl-CoA C-acyltransferase (EC 2.3.1.16, 2.3.1.9), encoded by CP118969_1_609 or CP118969_1_855.
- CoA + 3alpha,7alpha-Dihydroxy-5beta-24-oxocholestanoyl-CoA => Propionyl-CoA + Chenodeoxyglycocholoyl-CoA in the cytosol. acetyl-CoA C-acyltransferase, putative / 3-ketoacyl-CoA thiolase, putative (EC 2.3.1.16, 2.3.1.9), encoded by CP118969_1_609 or CP118969_1_855.
- CoA + 3-Oxostearoyl-CoA => H+ + Acetyl-CoA + Palmitoyl-CoA in the cytosol. 3-ketoacyl-CoA thiolase (EC 2.3.1.16, 2.3.1.9), encoded by CP118969_1_609 or CP118969_1_855.